Isoleucine Biosynthesis (SMP0399838)

Organism: Vibrio fluvialis I21563
Category: Metabolite Pathway / Metabolic
Propagated by homology from SMP0000838

Summary:
Isoleucine biosynthesis begins with L-threonine from the threonine biosynthesis pathway. L-threonine interacts with threonine dehydratase biosynthetic releasing water, a hydrogen ion and (2Z)-2-aminobut-2-enoate. The latter is isomerized into a 2-iminobutanoate which interacts with water and a hydrogen ion spontaneously, resulting in the release of ammonium and 2-ketobutyric acid. 2-ketobutyric acid reacts with pyruvic acid and hydrogen ions through an acetohydroxybutanoate synthase / acetolactate synthase 2 resulting in carbon dioxide and (S)-2-Aceto-2-hydroxybutanoic acid. (S)-2-Aceto-2-hydroxybutanoic acid is reduced by an NADPH driven acetohydroxy acid isomeroreductase releasing NADP and acetohydroxy acid isomeroreductase. The latter compound is dehydrated by a dihydroxy acid dehydratase resulting in 3-methyl-2-oxovaleric acid. This compound reacts in a reversible reaction with L-glutamic acid through a Branched-chain-amino-acid aminotransferase resulting in oxoglutaric acid and L-isoleucine. L-isoleucine can also be transported into the cytoplasm through two different methods: a branched chain amino acid ABC transporter or a branched chain amino acid transporter BrnQy.